A KEGG organism pathway
Organism: Thermosynechococcus sp. TA-1 (Prokaryotes > Bacteria > Cyanobacteriota > Thermosynechococcus)
Genes are placed on KEGG's reference pathway by orthology. The organism may not use every step.
Only part of this genome's gene assignments is listed here.

Reactions:
* Isopentenyl diphosphate <=> Dimethylallyl diphosphate (R01123, EC 5.3.3.2). Catalysed by isopentenyl-diphosphate Delta-isomerase: fni (JW907_04015).
* 2-C-Methyl-D-erythritol 2,4-cyclodiphosphate => 1-Hydroxy-2-methyl-2-butenyl 4-diphosphate. 2-C-Methyl-D-erythritol 2,4-cyclodiphosphate + 2 Reduced ferredoxin <=> 1-Hydroxy-2-methyl-2-butenyl 4-diphosphate + H2O + 2 Oxidized ferredoxin (R08689, EC 1.17.7.1). Catalysed by (E)-4-hydroxy-3-methylbut-2-enyl-diphosphate synthase: ispG (JW907_00220).
* 2-C-Methyl-D-erythritol 2,4-cyclodiphosphate => 1-Hydroxy-2-methyl-2-butenyl 4-diphosphate. 1-Hydroxy-2-methyl-2-butenyl 4-diphosphate + H2O + Oxidized flavodoxin <=> 2-C-Methyl-D-erythritol 2,4-cyclodiphosphate + Reduced flavodoxin (R10859, EC 1.17.7.3). Catalysed by (E)-4-hydroxy-3-methylbut-2-enyl-diphosphate synthase: ispG.
* Geranyl diphosphate => all-trans-Nonaprenyl diphosphate. Geranyl diphosphate + 7 Isopentenyl diphosphate <=> all-trans-Nonaprenyl diphosphate + 7 Diphosphate (R09250, EC 2.5.1.84). Catalysed by all-trans-nonaprenyl-diphosphate synthase: sds (JW907_11390).
* trans,trans-Farnesyl diphosphate => di-trans,poly-cis-Undecaprenyl diphosphate. trans,trans-Farnesyl diphosphate + 8 Isopentenyl diphosphate <=> di-trans,poly-cis-Undecaprenyl diphosphate + 8 Diphosphate (R06447, EC 2.5.1.31). Catalysed by undecaprenyl diphosphate synthase: uppS (JW907_11420).
* Geranylgeranyl diphosphate => Phytyl diphosphate. Geranylgeranyl diphosphate + 3 H+ + 3 NADPH <=> Phytyl diphosphate + 3 NADP+ (R02063, EC 1.3.1.83). Catalysed by geranylgeranyl diphosphate/geranylgeranyl-bacteriochlorophyllide a reductase: chlP (JW907_01475).
* Geranylgeranyl diphosphate => all-trans-Nonaprenyl diphosphate. Geranylgeranyl diphosphate + 5 Isopentenyl diphosphate <=> all-trans-Nonaprenyl diphosphate + 5 Diphosphate (R09251, EC 2.5.1.85). Catalysed by all-trans-nonaprenyl-diphosphate synthase: sds.

The pathway described above: Terpenoid backbone biosynthesis - Thermosynechococcus sp. TA-1
KEGG pathway they00900
Class: Metabolism > Metabolism of terpenoids and polyketides

Modules complete in this genome:
* C5 isoprenoid biosynthesis, non-mevalonate pathway (M00096)
